Transport, solvent extrusion in an organism or community that the file does not name
Subsystem of 1357 (emmaatlls/git_repository_emma), a genome-scale metabolic model of an organism or community that the file does not name. It holds 19 reactions and 16 genes.
The model file names no subsystems; reactions are grouped by the subsystem or pathway that their identifiers have in BiGG, VMH, KEGG or MetaCyc, so a group may be only a fragment of its pathway.

1. Ampicilin  transport out via proton antiport TtgABC system  cytoplasmexternal
   Ampicillin [cytosol] + H+ [periplasm] => Ampicillin [extracellular space] + H+ [cytosol]
   Genes: (DGOLGJ_02465 and DGOLGJ_02466 and DGOLGJ_02467) or (DGOLGJ_04804 and DGOLGJ_04805 and DGOLGJ_04806)

2. Ampicilin  transport out via proton antiport TtgABC system  periplasmexternal
   Ampicillin [periplasm] + H+ [periplasm] => Ampicillin [extracellular space] + H+ [cytosol]
   Genes: (DGOLGJ_02465 and DGOLGJ_02466 and DGOLGJ_02467) or (DGOLGJ_04804 and DGOLGJ_04805 and DGOLGJ_04806)

3. Chloramphenicol extrusion
   Chloramphenicol [cytosol] + H+ [periplasm] => Chloramphenicol [extracellular space] + H+ [cytosol]
   Genes: (DGOLGJ_02465 and DGOLGJ_02466 and DGOLGJ_02467) or (DGOLGJ_04804 and DGOLGJ_04805 and DGOLGJ_04806)

4. Chloramphenicol extrusion via ABC system
   ATP [cytosol] + Chloramphenicol [cytosol] + H2O [cytosol] => ADP [cytosol] + Chloramphenicol [extracellular space] + H+ [cytosol] + Phosphate [cytosol]
   Genes: DGOLGJ_00643 and DGOLGJ_00644 and DGOLGJ_00645

5. Formaldehyde extrusion pump
   Formaldehyde [cytosol] + H+ [periplasm] => Formaldehyde [extracellular space] + H+ [cytosol]
   Genes: DGOLGJ_00991 and DGOLGJ_00992 and DGOLGJ_00993

6. Formaldehyde extrusion  pp
   Formaldehyde [cytosol] + H+ [periplasm] => Formaldehyde [periplasm] + H+ [cytosol]
   Genes: DGOLGJ_03308

7. Indole 3 acetic acid export  periplasm
   H+ [periplasm] + Indole 3 acetate [cytosol] => H+ [cytosol] + Indole 3 acetate [periplasm]
   Genes: DGOLGJ_02493 or DGOLGJ_03399

8. Indole transport out via proton antiport  cytosolexternal
   H+ [periplasm] + Indole [cytosol] => H+ [cytosol] + Indole [extracellular space]
   Genes: (DGOLGJ_02465 and DGOLGJ_02466 and DGOLGJ_02467) or (DGOLGJ_04804 and DGOLGJ_04805 and DGOLGJ_04806)

9. Indole transport out via proton antiport  periplasmexternal
   H+ [periplasm] + Indole [periplasm] => H+ [cytosol] + Indole [extracellular space]
   Genes: (DGOLGJ_02465 and DGOLGJ_02466 and DGOLGJ_02467) or (DGOLGJ_04804 and DGOLGJ_04805 and DGOLGJ_04806)

10. M xylene  transport out via proton antiport  cytosolexternal
   H+ [periplasm] + M-Xylene [cytosol] => H+ [cytosol] + M-Xylene [extracellular space]
   Genes: (DGOLGJ_02465 and DGOLGJ_02466 and DGOLGJ_02467) or (DGOLGJ_04804 and DGOLGJ_04805 and DGOLGJ_04806)

11. M xylene transport out via proton antiport  periplasmexternal
   H+ [periplasm] + M-Xylene [periplasm] => H+ [cytosol] + M-Xylene [extracellular space]
   Genes: (DGOLGJ_02465 and DGOLGJ_02466 and DGOLGJ_02467) or (DGOLGJ_04804 and DGOLGJ_04805 and DGOLGJ_04806)

12. Phenylethanol extrusiont via ABC system
   ATP [cytosol] + H2O [cytosol] + Phenylethyl alcohol [cytosol] => ADP [cytosol] + H+ [cytosol] + Phenylethyl alcohol [extracellular space] + Phosphate [cytosol]
   Genes: DGOLGJ_00643 and DGOLGJ_00644 and DGOLGJ_00645

13. P xylene  transport out via proton antiport  cytosolexternal
   H+ [periplasm] + P-methyltoluene [cytosol] => H+ [cytosol] + P-methyltoluene [extracellular space]
   Genes: (DGOLGJ_02465 and DGOLGJ_02466 and DGOLGJ_02467) or (DGOLGJ_04804 and DGOLGJ_04805 and DGOLGJ_04806)

14. P xylene transport out via proton antiport  periplasmexternal
   H+ [periplasm] + P-methyltoluene [periplasm] => H+ [cytosol] + P-methyltoluene [extracellular space]
   Genes: (DGOLGJ_02465 and DGOLGJ_02466 and DGOLGJ_02467) or (DGOLGJ_04804 and DGOLGJ_04805 and DGOLGJ_04806)

15. Toluene  transport out via proton antiport  cytosolexternal
   H+ [periplasm] + Toluene [cytosol] => H+ [cytosol] + Toluene [extracellular space]
   Genes: (DGOLGJ_02465 and DGOLGJ_02466 and DGOLGJ_02467) or (DGOLGJ_04804 and DGOLGJ_04805 and DGOLGJ_04806)

16. Toluene  transport out via proton antiport  cytosolperiplasm
   H+ [periplasm] + Toluene [cytosol] => H+ [cytosol] + Toluene [periplasm]
   Genes: DGOLGJ_04169

17. Toluene transport out via proton antiport  periplasmexternal
   H+ [periplasm] + Toluene [periplasm] => H+ [cytosol] + Toluene [extracellular space]
   Genes: (DGOLGJ_02465 and DGOLGJ_02466 and DGOLGJ_02467) or (DGOLGJ_04804 and DGOLGJ_04805 and DGOLGJ_04806)

18. Tetracycline transport via TtgABC  system
   H+ [periplasm] + Tetracycline [cytosol] => H+ [cytosol] + Tetracycline [extracellular space]
   Genes: (DGOLGJ_02465 and DGOLGJ_02466 and DGOLGJ_02467) or (DGOLGJ_04804 and DGOLGJ_04805 and DGOLGJ_04806)

19. Tetracycline Efflux  MSF
   H+ [periplasm] + Tetracycline [cytosol] => H+ [cytosol] + Tetracycline [periplasm]
   Genes: DGOLGJ_04169